AGORA2 Pseudomonas aeruginosa MSH 10: Ubiquinone and other terpenoid-quinone biosynthesis
Organism: Pseudomonas aeruginosa MSH 10
22 reactions and 13 genes.
Reactions are grouped by the subsystem they have in other AGORA2 strains.

1. oxidoreductase (2OMMBOX), EC 1.14.13.-
   2-Octaprenyl-3-methyl-6-methoxy-1,4-benzoquinone + NADPH + O2 => H2O + NADP+ + 2-Octaprenyl-3-methyl-5-hydroxy-6-methoxy-1,4-benzoquinone  (cytoplasm)
   Genes: 1331059.3.92_16.peg

2. 3-demethylubiquinone-9 3-o-methyltransferase (DMQMT2), EC 2.1.1.64
   S-Adenosyl-L-methionine + 2-Octaprenyl-3-methyl-5-hydroxy-6-methoxy-1,4-benzoquinone <=> S-Adenosyl-L-homocysteine + Ubiquinone-8  (cytoplasm)
   Genes: 1331059.3.1153_11.peg or 1331059.3.1153_11.peg or 1331059.3.5409_11.peg or 1331059.3.5409_11.peg

3. S-adenosylmethione:2-demthylmenaquinone methyltransferase (menaquinone 8) (AMMQT8r)
   2-Demethylmenaquinone 8 + S-Adenosyl-L-methionine <=> S-Adenosyl-L-homocysteine + H+ + Menaquinone 8  (cytoplasm)
   Genes: 1331059.3.5112.peg

4. Chorismate pyruvate lyase (CHRPL), EC 4.1.3.40
   chorismate => 4-hydroxybenzoate + Pyruvate  (cytoplasm)
   Genes: 1331059.3.4804_1.peg

5. Hydroxybenzoate octaprenyltransferase (HBZOPT), EC 2.5.1.39
   4-hydroxybenzoate + all-trans-Octaprenyl diphosphate => 3-Octaprenyl-4-hydroxybenzoate + Diphosphate  (cytoplasm)
   Genes: 1331059.3.4803_4.peg

6. Octaprenyl-hydroxybenzoate decarboxylase (OPHBDC), EC 4.1.1.-
   3-Octaprenyl-4-hydroxybenzoate + H+ => 2-Octaprenylphenol + CO2  (cytoplasm)
   Genes: 1331059.3.4930_6.peg

7. R04987 (NOPHMO), EC 1.14.13.-
   2-Octaprenylphenol + H+ + NADPH + O2 => 2-Octaprenyl-6-hydroxyphenol + H2O + NADP+  (cytoplasm)
   Genes: 1331059.3.4947.peg

8. 2-octaprenyl-6-hydroxyphenol methylase (OHPHM), EC 2.1.1.222, 2.1.1.64
   2-Octaprenyl-6-hydroxyphenol + S-Adenosyl-L-methionine => 2-Octaprenyl-6-methoxyphenol + S-Adenosyl-L-homocysteine + H+  (cytoplasm)
   Genes: 1331059.3.1153_11.peg or 1331059.3.1153_11.peg or 1331059.3.5409_11.peg or 1331059.3.5409_11.peg

9. 2-octaprenyl-6-methoxyphenol hydroxylase (2OMPHH), EC 1.14.13.-
   2-Octaprenyl-6-methoxyphenol + O2 => 2-Octaprenyl-6-methoxy-1,4-benzoquinone + H2O  (cytoplasm)
   Genes: 1331059.3.4945.peg

10. 2-octaprenyl-6-methoxyphenol hydroxylase (anaerobic) (OMPHHX3), EC 1.14.13.-
   2-Octaprenyl-6-methoxyphenol + 2 ATP + 3 H2O + NAD+ => 2-Octaprenyl-6-methoxy-1,4-benzoquinol + 2 ADP + 3 H+ + NADH + 2 phosphate  (cytoplasm)

11. 2-Octaprenyl-6-methoxy-benzoquinol methylase (OMBZLM), EC 2.1.1.201
   2-Octaprenyl-6-methoxy-1,4-benzoquinol + S-Adenosyl-L-methionine => 2-Octaprenyl-3-methyl-6-methoxy- 1,4-benzoquinol + S-Adenosyl-L-homocysteine + H+  (cytoplasm)

12. 2-Octaprenyl-3-methyl-6-methoxy-1,4-benzoquinol hydroxylase (anaerobic) (OMMBLHX3), EC 1.14.13.-
   2-Octaprenyl-3-methyl-6-methoxy- 1,4-benzoquinol + 2 ATP + 3 H2O + NAD+ => 2-Octaprenyl-3-methyl-5-hydroxy-6-methoxy-1,4-benzoquinol + 2 ADP + 3 H+ + NADH + 2 phosphate  (cytoplasm)

13. 3-Dimethylubiquinonol 3-methyltransferase (DMQMT), EC 2.1.1.64
   2-Octaprenyl-3-methyl-5-hydroxy-6-methoxy-1,4-benzoquinol + S-Adenosyl-L-methionine => S-Adenosyl-L-homocysteine + H+ + Ubiquinol-8  (cytoplasm)

14. 2-Octaprenylphenol hydroxylase (anaerobic) (OPHHX3)
   2-Octaprenylphenol + 2 ATP + 3 H2O + NAD+ => 2-Octaprenyl-6-hydroxyphenol + 2 ADP + 3 H+ + NADH + 2 phosphate  (cytoplasm)

15. 2 succinyl 6 hydroxy 2 4 cyclohexadiene 1 carboxylate synthase (2S6HCC), EC 4.2.99.20, 2.2.1.9
   2-Oxoglutarate + H+ + Isochorismate <=> 2-Succinyl-6-hydroxy-2,4-cyclohexadiene-1-carboxylate + CO2 + Pyruvate  (cytoplasm)

16. O-succinylbenzoate-CoA synthase (SUCBZS), EC 4.2.1.-
   2-Succinyl-6-hydroxy-2,4-cyclohexadiene-1-carboxylate => H2O + o-Succinylbenzoate  (cytoplasm)

17. o-succinylbenzoate-CoA ligase (SUCBZL), EC 6.2.1.26
   ATP + CoA + o-Succinylbenzoate => AMP + Diphosphate + O-Succinylbenzoyl-CoA  (cytoplasm)

18. 1,4-dihydroxy-2-naphthoyl-CoA synthase (DHNAS)
   H+ + O-Succinylbenzoyl-CoA => 1,4-Dihydroxy-2-naphthoyl-CoA + H2O  (cytoplasm)
   Genes: L346_RS18645 or WP_003088593.1

19. 1,4-dihydroxy-2-naphthoyl-CoA hydrolase (NCOAH)
   1,4-Dihydroxy-2-naphthoyl-CoA + H2O => CoA + 1,4-Dihydroxy-2-naphthoate + H+  (cytoplasm)
   Genes: 1331059.3.2938.peg

20. 1,4-dihydroxy-2-naphthoate octaprenyltransferase (DHNAOT4), EC 2.5.1.74
   1,4-Dihydroxy-2-naphthoate + H+ + all-trans-Octaprenyl diphosphate => 2-Demethylmenaquinol 8 + CO2 + Diphosphate  (cytoplasm)

21. S-adenosylmethione:2-demthylmenaquinole methyltransferase (menaquinone 8) (AMMQLT8), EC 2.1.1.163
   2-Demethylmenaquinol 8 + S-Adenosyl-L-methionine => S-Adenosyl-L-homocysteine + H+ + Menaquinol 8  (cytoplasm)

22. isochorismate synthase (ICHORS), EC 5.4.99.6
   chorismate <=> Isochorismate  (cytoplasm)
   Genes: 1331059.3.50.peg